firefly bioluminescence in an organism or community that the file does not name
Subsystem of C_beijerinckii_13821 (DriesClose/Validation-PaRMMoSaHN), a genome-scale metabolic model of an organism or community that the file does not name. It holds 16 reactions and 15 genes.

1. cellobiose glucohydrolase, EC 3.2.1.21
   H2O + CELB → 2 beta-D-Glucose  (cytosol)
   Genes: EGBHEG_06150 or EGBHEG_06940 or EGBHEG_07695 or EGBHEG_07935 or EGBHEG_08315 or EGBHEG_08360 or EGBHEG_08370 or EGBHEG_11200 or EGBHEG_11425 or EGBHEG_12800 or EGBHEG_13035 or EGBHEG_15260 or EGBHEG_20945 or EGBHEG_26220

2. cellobiose glucohydrolase, EC 3.2.1.21
   H2O + CELB → 2 D-Glucose  (cytosol)
   Genes: EGBHEG_06150 or EGBHEG_06940 or EGBHEG_07695 or EGBHEG_07935 or EGBHEG_08315 or EGBHEG_08360 or EGBHEG_08370 or EGBHEG_11200 or EGBHEG_11425 or EGBHEG_12800 or EGBHEG_13035 or EGBHEG_15260 or EGBHEG_20945 or EGBHEG_26220

3. beta-glucosidase (methyl-alpha-D-glucoside), EC 3.2.1.21
   H2O + alpha-Methyl-D-glucoside ⇌ D-Glucose + Methanol  (cytosol)
   Genes: EGBHEG_06150 or EGBHEG_06940 or EGBHEG_07695 or EGBHEG_07935 or EGBHEG_08315 or EGBHEG_08360 or EGBHEG_08370 or EGBHEG_11200 or EGBHEG_11425 or EGBHEG_12800 or EGBHEG_13035 or EGBHEG_15260 or EGBHEG_20945 or EGBHEG_26220

4. beta-glucosidase, EC 3.2.1.21
   H2O + beta-Methylglucoside ⇌ D-Glucose + Methanol  (cytosol)
   Genes: EGBHEG_06150 or EGBHEG_06940 or EGBHEG_07695 or EGBHEG_07935 or EGBHEG_08315 or EGBHEG_08360 or EGBHEG_08370 or EGBHEG_11200 or EGBHEG_11425 or EGBHEG_12800 or EGBHEG_13035 or EGBHEG_15260 or EGBHEG_20945 or EGBHEG_26220

5. beta-D-Glucosyl-2-coumarinate glucohydrolase, EC 3.2.1.21
   H2O + beta-D-Glucosyl-2-coumarinate → D-Glucose + 2-Coumarinate  (cytosol)
   Genes: EGBHEG_06150 or EGBHEG_06940 or EGBHEG_07695 or EGBHEG_07935 or EGBHEG_08315 or EGBHEG_08360 or EGBHEG_08370 or EGBHEG_11200 or EGBHEG_11425 or EGBHEG_12800 or EGBHEG_13035 or EGBHEG_15260 or EGBHEG_20945 or EGBHEG_26220

6. D-Glucoside glucohydrolase, EC 3.2.1.21
   H2O + D-Glucoside → D-Glucose + ROH  (cytosol)
   Genes: EGBHEG_06150 or EGBHEG_06940 or EGBHEG_07695 or EGBHEG_07935 or EGBHEG_08315 or EGBHEG_08360 or EGBHEG_08370 or EGBHEG_11200 or EGBHEG_11425 or EGBHEG_12800 or EGBHEG_13035 or EGBHEG_15260 or EGBHEG_20945 or EGBHEG_26220

7. Photinus-luciferin:oxygen 4-oxidoreductase(decarboxylating,ATP-hydrolysing), EC 1.13.12.7
   O2 + ATP + Photinus luciferin → PPi + 2 H+ + CO2 + AMP + Oxidized Photinus luciferin + hn  (cytosol)
   Genes: EGBHEG_01720

8. Cyanoglycoside glucohydrolase, EC 3.2.1.21
   H2O + Cyanoglycoside → D-Glucose + Cyanohydrin  (cytosol)
   Genes: EGBHEG_06150 or EGBHEG_06940 or EGBHEG_07695 or EGBHEG_07935 or EGBHEG_08315 or EGBHEG_08360 or EGBHEG_08370 or EGBHEG_11200 or EGBHEG_11425 or EGBHEG_12800 or EGBHEG_13035 or EGBHEG_15260 or EGBHEG_20945 or EGBHEG_26220

9. cellobiose glucohydrolase, EC 3.2.1.21
   H2O + beta-Cellobiose → 2 beta-D-Glucose  (cytosol)
   Genes: EGBHEG_06150 or EGBHEG_06940 or EGBHEG_07695 or EGBHEG_07935 or EGBHEG_08315 or EGBHEG_08360 or EGBHEG_08370 or EGBHEG_11200 or EGBHEG_11425 or EGBHEG_12800 or EGBHEG_13035 or EGBHEG_15260 or EGBHEG_20945 or EGBHEG_26220

10. cellobiose glucohydrolase, EC 3.2.1.21
   H2O + alpha-Cellobiose → 2 ALPHA-D-GLUCOSE  (cytosol)
   Genes: EGBHEG_06150 or EGBHEG_06940 or EGBHEG_07695 or EGBHEG_07935 or EGBHEG_08315 or EGBHEG_08360 or EGBHEG_08370 or EGBHEG_11200 or EGBHEG_11425 or EGBHEG_12800 or EGBHEG_13035 or EGBHEG_15260 or EGBHEG_20945 or EGBHEG_26220

11. Cyanoglycoside glucohydrolase, EC 3.2.1.21
   H2O + Cyanoglycoside → beta-D-Glucose + Cyanohydrin  (cytosol)
   Genes: EGBHEG_06150 or EGBHEG_06940 or EGBHEG_07695 or EGBHEG_07935 or EGBHEG_08315 or EGBHEG_08360 or EGBHEG_08370 or EGBHEG_11200 or EGBHEG_11425 or EGBHEG_12800 or EGBHEG_13035 or EGBHEG_15260 or EGBHEG_20945 or EGBHEG_26220

12. Cyanoglycoside glucohydrolase, EC 3.2.1.21
   H2O + Cyanoglycoside → Cyanohydrin + ALPHA-D-GLUCOSE  (cytosol)
   Genes: EGBHEG_06150 or EGBHEG_06940 or EGBHEG_07695 or EGBHEG_07935 or EGBHEG_08315 or EGBHEG_08360 or EGBHEG_08370 or EGBHEG_11200 or EGBHEG_11425 or EGBHEG_12800 or EGBHEG_13035 or EGBHEG_15260 or EGBHEG_20945 or EGBHEG_26220

13. beta-D-Glucosyl-2-coumarinate glucohydrolase, EC 3.2.1.21
   H2O + beta-D-Glucosyl-2-coumarinate → beta-D-Glucose + 2-Coumarinate  (cytosol)
   Genes: EGBHEG_06150 or EGBHEG_06940 or EGBHEG_07695 or EGBHEG_07935 or EGBHEG_08315 or EGBHEG_08360 or EGBHEG_08370 or EGBHEG_11200 or EGBHEG_11425 or EGBHEG_12800 or EGBHEG_13035 or EGBHEG_15260 or EGBHEG_20945 or EGBHEG_26220

14. beta-D-Glucosyl-2-coumarinate glucohydrolase, EC 3.2.1.21
   H2O + beta-D-Glucosyl-2-coumarinate → 2-Coumarinate + ALPHA-D-GLUCOSE  (cytosol)
   Genes: EGBHEG_06150 or EGBHEG_06940 or EGBHEG_07695 or EGBHEG_07935 or EGBHEG_08315 or EGBHEG_08360 or EGBHEG_08370 or EGBHEG_11200 or EGBHEG_11425 or EGBHEG_12800 or EGBHEG_13035 or EGBHEG_15260 or EGBHEG_20945 or EGBHEG_26220

15. 1,4-beta-D-Glucan glucohydrolase, EC 3.2.1.21
   H2O + Cellulose → beta-D-Glucose  (cytosol)
   Genes: EGBHEG_06150 or EGBHEG_06940 or EGBHEG_07695 or EGBHEG_07935 or EGBHEG_08315 or EGBHEG_08360 or EGBHEG_08370 or EGBHEG_11200 or EGBHEG_11425 or EGBHEG_12800 or EGBHEG_13035 or EGBHEG_15260 or EGBHEG_20945 or EGBHEG_26220

16. Extracellular cellulose degradation, EC 3.2.1.21
   499 H2O + Cellulose-e0 → 500 D-Glucose  (extracellular space)
   Genes: EGBHEG_06150 or EGBHEG_06940 or EGBHEG_07695 or EGBHEG_07935 or EGBHEG_08315 or EGBHEG_08360 or EGBHEG_08370 or EGBHEG_11200 or EGBHEG_11425 or EGBHEG_12800 or EGBHEG_13035 or EGBHEG_15260 or EGBHEG_20945 or EGBHEG_26220

Genes: EGBHEG_06150, EGBHEG_06940, EGBHEG_07695, EGBHEG_07935, EGBHEG_08315, EGBHEG_08360, EGBHEG_08370, EGBHEG_11200, EGBHEG_11425, EGBHEG_12800, EGBHEG_13035, EGBHEG_15260, EGBHEG_20945, EGBHEG_26220, EGBHEG_01720